Arginine and proline metabolism in an organism or community that the file does not name
Subsystem of iRC1080-Chapman2 (AaronGao95/MNA), a genome-scale metabolic model of an organism or community that the file does not name. It holds 30 reactions and 19 genes.

1. amino-acid N-acetyltransferase
   Acetyl-CoA + L-Glutamate -> N-Acetyl-L-glutamate + Coenzyme A + H+  (cytosol)
   Genes: CRv4_Au5.s2.g9696.t1

2. acetylglutamate kinase
   N-Acetyl-L-glutamate + ATP -> N-Acetyl-L-glutamyl 5-phosphate + ADP  (cytosol)
   Genes: CRv4_Au5.s1.g1272.t1

3. N-acetyl-gamma-glutamyl-phosphate reductase
   N-Acetyl-L-glutamyl 5-phosphate + H+ + Nicotinamide adenine dinucleotide phosphate - reduced -> N-Acetyl-L-glutamate 5-semialdehyde + Nicotinamide adenine dinucleotide phosphate + Phosphate  (cytosol)
   Genes: CRv4_Au5.s1.g2185.t1

4. acetylornithine transaminase
   N-Acetyl-L-glutamate 5-semialdehyde + L-Glutamate <-> N2-Acetyl-L-ornithine + 2-Oxoglutarate  (cytosol)
   Genes: CRv4_Au5.s13.g4992.t1

5. acetylornithine deacetylase aminoacylase
   N2-Acetyl-L-ornithine + H2O -> Acetate + L-Ornithine  (cytosol)
   Genes: CRv4_Au5.s2.g8911.t1

6. glutamate N-acetyltransferase
   N2-Acetyl-L-ornithine + L-Glutamate <-> N-Acetyl-L-glutamate + L-Ornithine  (cytosol)
   Genes: CRv4_Au5.s16.g6947.t1

7. ornithine carbamoyltransferase, EC 2.1.3.3
   Carbamoyl phosphate + L-Ornithine <-> L-Citrulline + Phosphate  (cytosol)
   Genes: CRv4_Au5.s12.g2872.t1

8. argininosuccinate synthase, EC 6.3.4.5
   L-Aspartate + ATP + L-Citrulline -> AMP + N(omega)-(L-Arginino)succinate + 2 H+ + Diphosphate  (cytosol)
   Genes: CRv4_Au5.s9.g15792.t1

9. argininosuccinate lyase, EC 4.3.2.1
   N(omega)-(L-Arginino)succinate <-> L-Arginine + Fumarate  (cytosol)
   Genes: CRv4_Au5.s1.g1397.t1

10. arginine deiminase, EC 3.5.3.6
   L-Arginine + H+ + H2O -> L-Citrulline + Ammonium  (cytosol)

11. arginine---tRNA ligase
   L-Arginine + ATP + tRNA(Arg) -> AMP + L-Arginyl-tRNA(Arg) + Diphosphate  (cytosol)
   Genes: CRv4_Au5.s1.g2088.t1

12. nitric-oxide synthase, EC 1.14.13.39
   L-Arginine + Nicotinamide adenine dinucleotide phosphate - reduced + O2 -> L-Citrulline + 2 H+ + Nicotinamide adenine dinucleotide phosphate + Nitric oxide  (cytosol)
   Genes: CRv4_Au5.s9.g15482.t1

13. L-Arginine,NADPH:oxygen oxidoreductase (N-(omega)-hydroxyarginine-forming), EC 1.14.13.39
   L-Arginine + H+ + Nicotinamide adenine dinucleotide phosphate - reduced + O2 -> H2O + Nicotinamide adenine dinucleotide phosphate + N-(omega)-Hydroxyarginine  (cytosol)
   Genes: CRv4_Au5.s9.g15482.t1

14. N-(omega)-Hydroxyarginine,NADPH:oxygen oxidoreductase (nitric-oxide-forming), EC 1.14.13.39
   H+ + Nicotinamide adenine dinucleotide phosphate - reduced + 2 N-(omega)-Hydroxyarginine + 2 O2 -> 2 L-Citrulline + 2 H2O + Nicotinamide adenine dinucleotide phosphate + 2 Nitric oxide  (cytosol)
   Genes: CRv4_Au5.s9.g15482.t1

15. alpha-Aminobutyryl histidine hydrolase, EC 3.4.13.18, 3.4.13.20, 3.4.13.3
   4-Aminobutanoate + L-Histidine -> H2O + Homocarnosine  (cytosol)
   Genes: CRv4_Au5.s13.g5199.t1

16. glutamate-5-semialdehyde dehydrogenase, mitochondria
   L-Glutamate 5-phosphate + H+ + Nicotinamide adenine dinucleotide phosphate - reduced -> L-Glutamate 5-semialdehyde + Nicotinamide adenine dinucleotide phosphate + Phosphate  (mitochondria)
   Genes: CRv4_Au5.s1.g2200.t1

17. L-Ornithine:2-oxo-acid aminotransferase, EC 2.6.1.13
   2-Oxoglutarate + L-Ornithine <-> L-Glutamate 5-semialdehyde + L-Glutamate  (mitochondria)
   Genes: CRv4_Au5.s11.g2570.t1

18. acetylornithine transaminase, mitochondria
   N-Acetyl-L-glutamate 5-semialdehyde + L-Glutamate <-> N2-Acetyl-L-ornithine + 2-Oxoglutarate  (mitochondria)
   Genes: CRv4_Au5.s13.g4992.t1

19. glutamate dehydrogenase, mitochondria, EC 1.4.1.2, 1.4.1.3, 1.4.1.4
   L-Glutamate + H2O + Nicotinamide adenine dinucleotide -> 2-Oxoglutarate + H+ + Nicotinamide adenine dinucleotide - reduced + Ammonium  (mitochondria)
   Genes: CRv4_Au5.s5.g11987.t1 or CRv4_Au5.s9.g15251.t1

20. glutamate-5-semialdehyde dehydrogenase, glyoxysome, EC 1.2.1.41
   L-Glutamate 5-phosphate + H+ + Nicotinamide adenine dinucleotide phosphate - reduced -> L-Glutamate 5-semialdehyde + Nicotinamide adenine dinucleotide phosphate + Phosphate  (glyoxysome)
   Genes: CRv4_Au5.s1.g2200.t1

21. pyrroline-5-carboxylate reductase, mitochondria, EC 1.5.1.2
   1-Pyrroline-5-carboxylate + 2 H+ + Nicotinamide adenine dinucleotide phosphate - reduced -> Nicotinamide adenine dinucleotide phosphate + L-Proline  (mitochondria)
   Genes: CRv4_Au5.s3.g10247.t1

22. glutamate 5-kinase, EC 2.7.2.11
   ATP + L-Glutamate -> ADP + L-Glutamate 5-phosphate  (cytosol)
   Genes: CRv4_Au5.s17.g7160.t1

23. glutamate-5-semialdehyde dehydrogenase
   L-Glutamate 5-phosphate + H+ + Nicotinamide adenine dinucleotide phosphate - reduced -> L-Glutamate 5-semialdehyde + Nicotinamide adenine dinucleotide phosphate + Phosphate  (cytosol)
   Genes: CRv4_Au5.s1.g2200.t1

24. Glutamate semialdehyde conversion
   L-Glutamate 5-semialdehyde <-> 1-Pyrroline-5-carboxylate + H+ + H2O  (cytosol)

25. pyrroline-5-carboxylate reductase, EC 1.5.1.2
   1-Pyrroline-5-carboxylate + 2 H+ + Nicotinamide adenine dinucleotide phosphate - reduced -> Nicotinamide adenine dinucleotide phosphate + L-Proline  (cytosol)
   Genes: CRv4_Au5.s3.g10247.t1

26. proline---tRNA ligase
   ATP + L-Proline + tRNA(Pro) -> AMP + Diphosphate + L-Prolyl-tRNA(Pro)  (cytosol)
   Genes: CRv4_Au5.s9.g15599.t1

27. ornithine carbamoyltransferase, chloroplast, EC 2.1.3.3
   Carbamoyl phosphate + L-Ornithine <-> L-Citrulline + Phosphate  (chloroplast)
   Genes: CRv4_Au5.s12.g2872.t1

28. ornithine carbamoyltransferase, mitochondrial, EC 2.1.3.3
   Carbamoyl phosphate + L-Ornithine <-> L-Citrulline + Phosphate  (mitochondria)
   Genes: CRv4_Au5.s12.g2872.t1

29. glutamate dehydrogenase, EC 1.4.1.2, 1.4.1.3, 1.4.1.4
   L-Glutamate + H2O + Nicotinamide adenine dinucleotide -> 2-Oxoglutarate + H+ + Nicotinamide adenine dinucleotide - reduced + Ammonium  (chloroplast)

30. glutamate dehydrogenase [NAD(P)+]
   L-Glutamate + H2O + Nicotinamide adenine dinucleotide phosphate -> 2-Oxoglutarate + H+ + Nicotinamide adenine dinucleotide phosphate - reduced + Ammonium  (chloroplast)

Genes: CRv4_Au5.s2.g9696.t1, CRv4_Au5.s13.g5199.t1, CRv4_Au5.s1.g2185.t1, CRv4_Au5.s1.g1272.t1, CRv4_Au5.s2.g8911.t1, CRv4_Au5.s13.g4992.t1, CRv4_Au5.s1.g2088.t1, CRv4_Au5.s1.g2200.t1, CRv4_Au5.s16.g6947.t1, CRv4_Au5.s9.g15482.t1, CRv4_Au5.s11.g2570.t1, CRv4_Au5.s3.g10247.t1, CRv4_Au5.s9.g15599.t1, CRv4_Au5.s1.g1397.t1, CRv4_Au5.s9.g15792.t1, CRv4_Au5.s17.g7160.t1, CRv4_Au5.s12.g2872.t1, CRv4_Au5.s5.g11987.t1, CRv4_Au5.s9.g15251.t1